One subsystem of AGORA2 Escherichia coli KTE71, a genome-scale metabolic model of Escherichia coli KTE71, version 2.01: 1148 reactions (part 5 of 5).

930. SKF 96990 Glucuronide diffusion extracellular to periplasm
   SKF 96990 Glucuronide [extracellular space] ⇌ SKF 96990 Glucuronide [periplasm]

931. Glucuronate transport in via proton symport SKF 96990 Glucuronide, periplasmatic
   H+ [periplasm] + SKF 96990 Glucuronide [periplasm] → H+ [cytosol] + SKF 96990 Glucuronide [cytosol]

932. beta-glucuronidase reaction product export SKF 96990, periplasmatic
   SKF 96990 [cytosol] → SKF 96990 [periplasm]

933. SKF 96990 diffusion extracellular to periplasm
   SKF 96990 [extracellular space] ⇌ SKF 96990 [periplasm]

934. SKF 89124 Glucuronide diffusion extracellular to periplasm
   SKF 89124 Glucuronide [extracellular space] ⇌ SKF 89124 Glucuronide [periplasm]

935. Glucuronate transport in via proton symport SKF 89124 Glucuronide, periplasmatic
   H+ [periplasm] + SKF 89124 Glucuronide [periplasm] → H+ [cytosol] + SKF 89124 Glucuronide [cytosol]

936. beta-glucuronidase reaction product export Hydroxy Ropinirole, periplasmatic
   Hydroxy Ropinirole [cytosol] → Hydroxy Ropinirole [periplasm]

937. Hydroxy Ropinirole diffusion extracellular to periplasm
   Hydroxy Ropinirole [extracellular space] ⇌ Hydroxy Ropinirole [periplasm]

938. rosuvastatin-glucuronide diffusion extracellular to periplasm
   rosuvastatin-glucuronide [extracellular space] ⇌ rosuvastatin-glucuronide [periplasm]

939. Glucuronate transport in via proton symport rosuvastatin-glucuronide, periplasmatic
   H+ [periplasm] + rosuvastatin-glucuronide [periplasm] → H+ [cytosol] + rosuvastatin-glucuronide [cytosol]

940. beta-glucuronidase reaction product export rosuvastatin, periplasmatic
   rosuvastatin [cytosol] → rosuvastatin [periplasm]

941. rosuvastatin diffusion extracellular to periplasm
   rosuvastatin [extracellular space] ⇌ rosuvastatin [periplasm]

942. R-6-Hydroxywarfarin Glucuronate diffusion extracellular to periplasm
   R-6-Hydroxywarfarin Glucuronate [extracellular space] ⇌ R-6-Hydroxywarfarin Glucuronate [periplasm]

943. Glucuronate transport in via proton symport R-6-Hydroxywarfarin Glucuronate, periplasmatic
   R-6-Hydroxywarfarin Glucuronate [periplasm] + H+ [periplasm] → R-6-Hydroxywarfarin Glucuronate [cytosol] + H+ [cytosol]

944. beta-glucuronidase reaction product export R-6-Hydroxywarfarin, periplasmatic
   R-6-Hydroxywarfarin [cytosol] → R-6-Hydroxywarfarin [periplasm]

945. R-6-Hydroxywarfarin diffusion extracellular to periplasm
   R-6-Hydroxywarfarin [extracellular space] ⇌ R-6-Hydroxywarfarin [periplasm]

946. R-7-Hydroxy Warfarin Glucuronate diffusion extracellular to periplasm
   R-7-Hydroxy Warfarin Glucuronate [extracellular space] ⇌ R-7-Hydroxy Warfarin Glucuronate [periplasm]

947. Glucuronate transport in via proton symport R-7-Hydroxy Warfarin Glucuronate, periplasmatic
   R-7-Hydroxy Warfarin Glucuronate [periplasm] + H+ [periplasm] → R-7-Hydroxy Warfarin Glucuronate [cytosol] + H+ [cytosol]

948. beta-glucuronidase reaction product export R-7-Hydroxywarfarin, periplasmatic
   R-7-Hydroxywarfarin [cytosol] → R-7-Hydroxywarfarin [periplasm]

949. R-7-Hydroxywarfarin diffusion extracellular to periplasm
   R-7-Hydroxywarfarin [extracellular space] ⇌ R-7-Hydroxywarfarin [periplasm]

950. R-8-Hydroxywarfarin Glucuronate diffusion extracellular to periplasm
   R-8-Hydroxywarfarin Glucuronate [extracellular space] ⇌ R-8-Hydroxywarfarin Glucuronate [periplasm]

951. Glucuronate transport in via proton symport R-8-Hydroxywarfarin Glucuronate, periplasmatic
   R-8-Hydroxywarfarin Glucuronate [periplasm] + H+ [periplasm] → R-8-Hydroxywarfarin Glucuronate [cytosol] + H+ [cytosol]

952. beta-glucuronidase reaction product export R-8-Hydroxywarfarin, periplasmatic
   R-8-Hydroxywarfarin [cytosol] → R-8-Hydroxywarfarin [periplasm]

953. R-8-Hydroxywarfarin diffusion extracellular to periplasm
   R-8-Hydroxywarfarin [extracellular space] ⇌ R-8-Hydroxywarfarin [periplasm]

954. Salicin diffusion extracellular to periplasm
   Salicin [extracellular space] ⇌ Salicin [periplasm]

955. salicin transport via PEP:Pyr PTS, periplasmatic
   Phosphoenolpyruvate [cytosol] + Salicin [periplasm] → Pyruvate [cytosol] + Salicin 6-phosphate [cytosol]

956. D-glucitol diffusion extracellular to periplasm
   D-glucitol [extracellular space] ⇌ D-glucitol [periplasm]

957. D sorbitol transport via PEPPyr PTS, periplasmatic
   Phosphoenolpyruvate [cytosol] + D-glucitol [periplasm] → Pyruvate [cytosol] + D-Sorbitol 6-phosphate [cytosol]

958. beta-glucuronidase reaction product export Sb-611855 (Intermediate Of M3), periplasmatic
   Sb-611855 (Intermediate Of M3) [cytosol] → Sb-611855 (Intermediate Of M3) [periplasm]

959. Sb-611855 (Intermediate Of M3) diffusion extracellular to periplasm
   Sb-611855 (Intermediate Of M3) [extracellular space] ⇌ Sb-611855 (Intermediate Of M3) [periplasm]

960. beta-glucuronidase reaction product export Sb_Y (Intermediate Of M4), periplasmatic
   Sb_Y (Intermediate Of M4) [cytosol] → Sb_Y (Intermediate Of M4) [periplasm]

961. Sb_Y (Intermediate Of M4) diffusion extracellular to periplasm
   Sb_Y (Intermediate Of M4) [extracellular space] ⇌ Sb_Y (Intermediate Of M4) [periplasm]

962. SCH 488128 diffusion extracellular to periplasm
   SCH 488128 [extracellular space] ⇌ SCH 488128 [periplasm]

963. Glucuronate transport in via proton symport SCH 488128, periplasmatic
   H+ [periplasm] + SCH 488128 [periplasm] → H+ [cytosol] + SCH 488128 [cytosol]

964. SCH 57871 Glucuronide diffusion extracellular to periplasm
   SCH 57871 Glucuronide [extracellular space] ⇌ SCH 57871 Glucuronide [periplasm]

965. Glucuronate transport in via proton symport SCH 57871 Glucuronide, periplasmatic
   H+ [periplasm] + SCH 57871 Glucuronide [periplasm] → H+ [cytosol] + SCH 57871 Glucuronide [cytosol]

966. beta-glucuronidase reaction product export SCH 57871, periplasmatic
   SCH 57871 [cytosol] → SCH 57871 [periplasm]

967. SCH 57871 diffusion extracellular to periplasm
   SCH 57871 [extracellular space] ⇌ SCH 57871 [periplasm]

968. selenite diffusion extracellular to periplasm
   selenite [extracellular space] ⇌ selenite [periplasm]

969. selenate diffusion extracellular to periplasm
   selenate [extracellular space] ⇌ selenate [periplasm]

970. D-serine diffusion extracellular to periplasm
   D-serine [extracellular space] ⇌ D-serine [periplasm]

971. d_Serine transport via proton symport, periplasmatic
   H+ [periplasm] + D-serine [periplasm] ⇌ H+ [cytosol] + D-serine [cytosol]

972. L-serine diffusion extracellular to periplasm
   L-serine [extracellular space] ⇌ L-serine [periplasm]

973. Major Facilitator (Mfs) Tcdb:2.A.18.8.1, periplasmatic
   H+ [periplasm] + L-serine [periplasm] → H+ [cytosol] + L-serine [cytosol]

974. Major Facilitator (Mfs) Tcdb:2.A.1.44.1, periplasmatic
   L-serine [periplasm] ⇌ L-serine [cytosol]

975. Nw 1689 Acyl Glucuronide diffusion extracellular to periplasm
   Nw 1689 Acyl Glucuronide [extracellular space] ⇌ Nw 1689 Acyl Glucuronide [periplasm]

976. Glucuronate transport in via proton symport Nw 1689 Acyl Glucuronide, periplasmatic
   H+ [periplasm] + Nw 1689 Acyl Glucuronide [periplasm] → H+ [cytosol] + Nw 1689 Acyl Glucuronide [cytosol]

977. beta-glucuronidase reaction product export Nw 1689 (N-Dealkylated Safinamide), periplasmatic
   Nw 1689 (N-Dealkylated Safinamide) [cytosol] → Nw 1689 (N-Dealkylated Safinamide) [periplasm]

978. Nw 1689 (N-Dealkylated Safinamide) diffusion extracellular to periplasm
   Nw 1689 (N-Dealkylated Safinamide) [extracellular space] ⇌ Nw 1689 (N-Dealkylated Safinamide) [periplasm]

979. Sulfathiazole Glucuronide diffusion extracellular to periplasm
   Sulfathiazole Glucuronide [extracellular space] ⇌ Sulfathiazole Glucuronide [periplasm]

980. Glucuronate transport in via proton symport Sulfathiazole Glucuronide, periplasmatic
   H+ [periplasm] + Sulfathiazole Glucuronide [periplasm] → H+ [cytosol] + Sulfathiazole Glucuronide [cytosol]

981. beta-glucuronidase reaction product export Sulfathiazole, periplasmatic
   Sulfathiazole [cytosol] → Sulfathiazole [periplasm]

982. Sulfathiazole diffusion extracellular to periplasm
   Sulfathiazole [extracellular space] ⇌ Sulfathiazole [periplasm]

983. Siroheme diffusion extracellular to periplasm
   Siroheme [extracellular space] ⇌ Siroheme [periplasm]

984. Siroheme transport via ABC system, periplasmatic
   ATP [cytosol] + H2O [cytosol] + Siroheme [periplasm] → ADP [cytosol] + H+ [cytosol] + phosphate [cytosol] + Siroheme [cytosol]

985. simvastatin-acyl-glucuronide diffusion extracellular to periplasm
   simvastatin-acyl-glucuronide [extracellular space] ⇌ simvastatin-acyl-glucuronide [periplasm]

986. Glucuronate transport in via proton symport simvastatin-acyl-glucuronide, periplasmatic
   H+ [periplasm] + simvastatin-acyl-glucuronide [periplasm] → H+ [cytosol] + simvastatin-acyl-glucuronide [cytosol]

987. 2-Sulfamoylacetylphenol Glucuronide diffusion extracellular to periplasm
   2-Sulfamoylacetylphenol Glucuronide [extracellular space] ⇌ 2-Sulfamoylacetylphenol Glucuronide [periplasm]

988. Glucuronate transport in via proton symport 2-Sulfamoylacetylphenol Glucuronide, periplasmatic
   H+ [periplasm] + 2-Sulfamoylacetylphenol Glucuronide [periplasm] → H+ [cytosol] + 2-Sulfamoylacetylphenol Glucuronide [cytosol]

989. beta-glucuronidase reaction product export 2-Sulfamoylacetylphenol, periplasmatic
   2-Sulfamoylacetylphenol [cytosol] → 2-Sulfamoylacetylphenol [periplasm]

990. 2-Sulfamoylacetylphenol diffusion extracellular to periplasm
   2-Sulfamoylacetylphenol [extracellular space] ⇌ 2-Sulfamoylacetylphenol [periplasm]

991. beta-glucuronidase reaction product export simvastatin dihydroxy acid form, periplasmatic
   simvastatin dihydroxy acid form [cytosol] → simvastatin dihydroxy acid form [periplasm]

992. simvastatin dihydroxy acid form diffusion extracellular to periplasm
   simvastatin dihydroxy acid form [extracellular space] ⇌ simvastatin dihydroxy acid form [periplasm]

993. SN38 glucuronide diffusion extracellular to periplasm
   SN38 glucuronide [extracellular space] ⇌ SN38 glucuronide [periplasm]

994. Glucuronate transport in via proton symport SN38 glucuronide, periplasmatic
   H+ [periplasm] + SN38 glucuronide [periplasm] → H+ [cytosol] + SN38 glucuronide [cytosol]

995. beta-glucuronidase reaction product export SN-38 (active metabolite of irinotecan), periplasmatic
   SN-38 [cytosol] → SN-38 [periplasm]

996. SN-38 diffusion extracellular to periplasm
   SN-38 [extracellular space] ⇌ SN-38 [periplasm]

997. sulfate diffusion extracellular to periplasm
   sulfate [extracellular space] ⇌ sulfate [periplasm]

998. sulfate transport in via proton symport, periplasmatic
   H+ [periplasm] + sulfate [periplasm] ⇌ H+ [cytosol] + sulfate [cytosol]

999. sulfate transport via ABC system, periplasmatic, EC 3.6.3.25
   ATP [cytosol] + H2O [cytosol] + sulfate [periplasm] → ADP [cytosol] + H+ [cytosol] + phosphate [cytosol] + sulfate [cytosol]

1000. Spermidine diffusion extracellular to periplasm
   Spermidine [extracellular space] ⇌ Spermidine [periplasm]

1001. spermidine transport via ABC system, periplasmatic, EC 3.6.3.31
   ATP [cytosol] + H2O [cytosol] + Spermidine [periplasm] → ADP [cytosol] + H+ [cytosol] + phosphate [cytosol] + Spermidine [cytosol]

1002. Sulfinpyrazone Glucuronide diffusion extracellular to periplasm
   Sulfinpyrazone Glucuronide [extracellular space] ⇌ Sulfinpyrazone Glucuronide [periplasm]

1003. Glucuronate transport in via proton symport Sulfinpyrazone Glucuronide, periplasmatic
   H+ [periplasm] + Sulfinpyrazone Glucuronide [periplasm] → H+ [cytosol] + Sulfinpyrazone Glucuronide [cytosol]

1004. Sulfinpyrazone Sulfone Glucuronide diffusion extracellular to periplasm
   Sulfinpyrazone Sulfone Glucuronide [extracellular space] ⇌ Sulfinpyrazone Sulfone Glucuronide [periplasm]

1005. Glucuronate transport in via proton symport Sulfinpyrazone Sulfone Glucuronide, periplasmatic
   H+ [periplasm] + Sulfinpyrazone Sulfone Glucuronide [periplasm] → H+ [cytosol] + Sulfinpyrazone Sulfone Glucuronide [cytosol]

1006. beta-glucuronidase reaction product export Sulfinpyrazone Sulfone, periplasmatic
   Sulfinpyrazone Sulfone [cytosol] → Sulfinpyrazone Sulfone [periplasm]

1007. Sulfinpyrazone Sulfone diffusion extracellular to periplasm
   Sulfinpyrazone Sulfone [extracellular space] ⇌ Sulfinpyrazone Sulfone [periplasm]

1008. beta-glucuronidase reaction product export Sulfinpyrazone, periplasmatic
   Sulfinpyrazone [cytosol] → Sulfinpyrazone [periplasm]

1009. Sulfinpyrazone diffusion extracellular to periplasm
   Sulfinpyrazone [extracellular space] ⇌ Sulfinpyrazone [periplasm]

1010. Sitagliptin M3 (Ether Glucuronide Conjugate Of A Hydroxylated Derivative) diffusion extracellular to periplasm
   Sitagliptin M3 (Ether Glucuronide Conjugate Of A Hydroxylated Derivative) [extracellular space] ⇌ Sitagliptin M3 (Ether Glucuronide Conjugate Of A Hydroxylated Derivative) [periplasm]

1011. Glucuronate transport in via proton symport Sitagliptin M3 (Ether Glucuronide Conjugate Of A Hydroxylated Derivative), periplasm... <Preview truncated at 128 characters>
   H+ [periplasm] + Sitagliptin M3 (Ether Glucuronide Conjugate Of A Hydroxylated Derivative) [periplasm] → H+ [cytosol] + Sitagliptin M3 (Ether Glucuronide Conjugate Of A Hydroxylated Derivative) [cytosol]

1012. Sitagliptin M4 (N-Carbomyl Glucuronide Conjugate) diffusion extracellular to periplasm
   Sitagliptin M4 (N-Carbomyl Glucuronide Conjugate) [extracellular space] ⇌ Sitagliptin M4 (N-Carbomyl Glucuronide Conjugate) [periplasm]

1013. Glucuronate transport in via proton symport Sitagliptin M4 (N-Carbomyl Glucuronide Conjugate), periplasmatic
   H+ [periplasm] + Sitagliptin M4 (N-Carbomyl Glucuronide Conjugate) [periplasm] → H+ [cytosol] + Sitagliptin M4 (N-Carbomyl Glucuronide Conjugate) [cytosol]

1014. beta-glucuronidase reaction product export Sitagliptin, periplasmatic
   Sitagliptin [cytosol] → Sitagliptin [periplasm]

1015. Sitagliptin diffusion extracellular to periplasm
   Sitagliptin [extracellular space] ⇌ Sitagliptin [periplasm]

1016. Stachyose diffusion extracellular to periplasm
   Stachyose [extracellular space] ⇌ Stachyose [periplasm]

1017. stachyose transport via ABC system (import), periplasmatic
   ATP [cytosol] + H2O [cytosol] + Stachyose [periplasm] → ADP [cytosol] + H+ [cytosol] + phosphate [cytosol] + Stachyose [cytosol]

1018. Sucrose diffusion extracellular to periplasm
   Sucrose [extracellular space] ⇌ Sucrose [periplasm]

1019. sucrose transport via PEP:Pyr PTS, periplasmatic
   Phosphoenolpyruvate [cytosol] + Sucrose [periplasm] → Pyruvate [cytosol] + Sucrose 6-phosphate [cytosol]

1020. sulfoacetate diffusion extracellular to periplasm
   sulfoacetate [extracellular space] ⇌ sulfoacetate [periplasm]

1021. sulfoacetate transport via ABC system, periplasmatic
   ATP [cytosol] + H2O [cytosol] + sulfoacetate [periplasm] → ADP [cytosol] + H+ [cytosol] + phosphate [cytosol] + sulfoacetate [cytosol]

1022. S-4-Hydroxywarfarin Glucuronate diffusion extracellular to periplasm
   S-4-Hydroxywarfarin Glucuronate [extracellular space] ⇌ S-4-Hydroxywarfarin Glucuronate [periplasm]

1023. Glucuronate transport in via proton symport S-4-Hydroxywarfarin Glucuronate, periplasmatic
   S-4-Hydroxywarfarin Glucuronate [periplasm] + H+ [periplasm] → S-4-Hydroxywarfarin Glucuronate [cytosol] + H+ [cytosol]

1024. beta-glucuronidase reaction product export S-4-Hydroxywarfarin, periplasmatic
   S-4-Hydroxywarfarin [cytosol] → S-4-Hydroxywarfarin [periplasm]

1025. S-4-Hydroxywarfarin diffusion extracellular to periplasm
   S-4-Hydroxywarfarin [extracellular space] ⇌ S-4-Hydroxywarfarin [periplasm]

1026. S-6-Hydroxywarfarin Glucuronate diffusion extracellular to periplasm
   S-6-Hydroxywarfarin Glucuronate [extracellular space] ⇌ S-6-Hydroxywarfarin Glucuronate [periplasm]

1027. Glucuronate transport in via proton symport S-6-Hydroxywarfarin Glucuronate, periplasmatic
   S-6-Hydroxywarfarin Glucuronate [periplasm] + H+ [periplasm] → S-6-Hydroxywarfarin Glucuronate [cytosol] + H+ [cytosol]

1028. beta-glucuronidase reaction product export S-6-Hydroxywarfarin, periplasmatic
   S-6-Hydroxywarfarin [cytosol] → S-6-Hydroxywarfarin [periplasm]

1029. S-6-Hydroxywarfarin diffusion extracellular to periplasm
   S-6-Hydroxywarfarin [extracellular space] ⇌ S-6-Hydroxywarfarin [periplasm]

1030. D-Tagaturonate diffusion extracellular to periplasm
   D-Tagaturonate [extracellular space] ⇌ D-Tagaturonate [periplasm]

1031. D-Tagaturonate transport via ABC system, periplasmatic
   ATP [cytosol] + H2O [cytosol] + D-Tagaturonate [periplasm] → ADP [cytosol] + H+ [cytosol] + phosphate [cytosol] + D-Tagaturonate [cytosol]

1032. N-(2-Methyl-3-Chlorophenyl)-Anthranilic Acid diffusion extracellular to periplasm
   N-(2-Methyl-3-Chlorophenyl)-Anthranilic Acid [extracellular space] ⇌ N-(2-Methyl-3-Chlorophenyl)-Anthranilic Acid [periplasm]

1033. Glucuronate transport in via proton symport N-(2-Methyl-3-Chlorophenyl)-Anthranilic Acid, periplasmatic
   H+ [periplasm] + N-(2-Methyl-3-Chlorophenyl)-Anthranilic Acid [periplasm] → H+ [cytosol] + N-(2-Methyl-3-Chlorophenyl)-Anthranilic Acid [cytosol]

1034. Taurine diffusion extracellular to periplasm
   Taurine [extracellular space] ⇌ Taurine [periplasm]

1035. taurine transport via ABC system, periplasmatic, EC 3.6.3.36
   ATP [cytosol] + H2O [cytosol] + Taurine [periplasm] → ADP [cytosol] + H+ [cytosol] + phosphate [cytosol] + Taurine [cytosol]

1036. Taurocholate diffusion extracellular to periplasm
   taurocholate [extracellular space] ⇌ taurocholate [periplasm]

1037. taurochenodeoxycholate diffusion extracellular to periplasm
   taurochenodeoxycholate [extracellular space] ⇌ taurochenodeoxycholate [periplasm]

1038. Taurodeoxycholic acid diffusion extracellular to periplasm
   Taurodeoxycholic acid [extracellular space] ⇌ Taurodeoxycholic acid [periplasm]

1039. Troglitazone Glucuronide diffusion extracellular to periplasm
   Troglitazone Glucuronide [extracellular space] ⇌ Troglitazone Glucuronide [periplasm]

1040. Glucuronate transport in via proton symport Troglitazone Glucuronide, periplasmatic
   H+ [periplasm] + Troglitazone Glucuronide [periplasm] → H+ [cytosol] + Troglitazone Glucuronide [cytosol]

1041. beta-glucuronidase reaction product export Troglitazone, periplasmatic
   Troglitazone [cytosol] → Troglitazone [periplasm]

1042. Troglitazone diffusion extracellular to periplasm
   Troglitazone [extracellular space] ⇌ Troglitazone [periplasm]

1043. Tetrahydrofolate secretion, periplasmatic
   5,6,7,8-Tetrahydrofolate [cytosol] → 5,6,7,8-Tetrahydrofolate [periplasm]

1044. 5,6,7,8-Tetrahydrofolate diffusion extracellular to periplasm
   5,6,7,8-Tetrahydrofolate [extracellular space] ⇌ 5,6,7,8-Tetrahydrofolate [periplasm]

1045. Thiamin diffusion extracellular to periplasm
   Thiamin [extracellular space] ⇌ Thiamin [periplasm]

1046. thiamine transport via ABC system, periplasmatic
   ATP [cytosol] + H2O [cytosol] + Thiamin [periplasm] → ADP [cytosol] + H+ [cytosol] + phosphate [cytosol] + Thiamin [cytosol]

1047. Thiamine export via diffusion, periplasmatic
   Thiamin [cytosol] → Thiamin [periplasm]

1048. L-threonine diffusion extracellular to periplasm
   L-threonine [extracellular space] ⇌ L-threonine [periplasm]

1049. L-threonine reversible transport via proton symport, periplasmatic
   H+ [periplasm] + L-threonine [periplasm] ⇌ H+ [cytosol] + L-threonine [cytosol]

1050. beta-glucuronidase reaction product export thiomethyl-sulphoxide-conjugate-acetaminophen, periplasmatic
   thiomethyl-sulphoxide-conjugate-acetaminophen [cytosol] → thiomethyl-sulphoxide-conjugate-acetaminophen [periplasm]

1051. thiomethyl-sulphoxide-conjugate-acetaminophen diffusion extracellular to periplasm
   thiomethyl-sulphoxide-conjugate-acetaminophen [extracellular space] ⇌ thiomethyl-sulphoxide-conjugate-acetaminophen [periplasm]

1052. Thymidine diffusion extracellular to periplasm
   Thymidine [extracellular space] ⇌ Thymidine [periplasm]

1053. Thymidine Transport in via Proton Symport Reversible, periplasmatic
   H+ [periplasm] + Thymidine [periplasm] ⇌ H+ [cytosol] + Thymidine [cytosol]

1054. Thymidine Transport in via Sodium Symport, periplasmatic
   Sodium [periplasm] + Thymidine [periplasm] → Sodium [cytosol] + Thymidine [cytosol]

1055. beta-glucuronidase reaction product export Tolfenamic Acid 1A, periplasmatic
   Tolfenamic Acid 1A [cytosol] → Tolfenamic Acid 1A [periplasm]

1056. Tolfenamic Acid 1A diffusion extracellular to periplasm
   Tolfenamic Acid 1A [extracellular space] ⇌ Tolfenamic Acid 1A [periplasm]

1057. beta-glucuronidase reaction product export Tolfenamic Acid 1B, periplasmatic
   Tolfenamic Acid 1B [cytosol] → Tolfenamic Acid 1B [periplasm]

1058. Tolfenamic Acid 1B diffusion extracellular to periplasm
   Tolfenamic Acid 1B [extracellular space] ⇌ Tolfenamic Acid 1B [periplasm]

1059. beta-glucuronidase reaction product export Tolfenamic Acid 1X, periplasmatic
   Tolfenamic Acid 1X [cytosol] → Tolfenamic Acid 1X [periplasm]

1060. Tolfenamic Acid 1X diffusion extracellular to periplasm
   Tolfenamic Acid 1X [extracellular space] ⇌ Tolfenamic Acid 1X [periplasm]

1061. beta-glucuronidase reaction product export Tolfenamic Acid 2A, periplasmatic
   Tolfenamic Acid 2A [cytosol] → Tolfenamic Acid 2A [periplasm]

1062. Tolfenamic Acid 2A diffusion extracellular to periplasm
   Tolfenamic Acid 2A [extracellular space] ⇌ Tolfenamic Acid 2A [periplasm]

1063. beta-glucuronidase reaction product export Tolfenamic Acid 2, periplasmatic
   Tolfenamic Acid 2 [cytosol] → Tolfenamic Acid 2 [periplasm]

1064. Tolfenamic Acid 2 diffusion extracellular to periplasm
   Tolfenamic Acid 2 [extracellular space] ⇌ Tolfenamic Acid 2 [periplasm]

1065. beta-glucuronidase reaction product export Tolfenamic Acid 3, periplasmatic
   Tolfenamic Acid 3 [cytosol] → Tolfenamic Acid 3 [periplasm]

1066. Tolfenamic Acid 3 diffusion extracellular to periplasm
   Tolfenamic Acid 3 [extracellular space] ⇌ Tolfenamic Acid 3 [periplasm]

1067. beta-glucuronidase reaction product export Tolfenamic Acid 4, periplasmatic
   Tolfenamic Acid 4 [cytosol] → Tolfenamic Acid 4 [periplasm]

1068. Tolfenamic Acid 4 diffusion extracellular to periplasm
   Tolfenamic Acid 4 [extracellular space] ⇌ Tolfenamic Acid 4 [periplasm]

1069. N-(2-Hydroxymethyl-3-Chlorophenyl)-Anthranilic Acid  diffusion extracellular to periplasm
   N-(2-Hydroxymethyl-3-Chlorophenyl)-Anthranilic Acid [extracellular space] ⇌ N-(2-Hydroxymethyl-3-Chlorophenyl)-Anthranilic Acid [periplasm]

1070. Glucuronate transport in via proton symport N-(2-Hydroxymethyl-3-Chlorophenyl)-Anthranilic Acid, periplasmatic
   H+ [periplasm] + N-(2-Hydroxymethyl-3-Chlorophenyl)-Anthranilic Acid [periplasm] → H+ [cytosol] + N-(2-Hydroxymethyl-3-Chlorophenyl)-Anthranilic Acid [cytosol]

1071. N-(2-Hydroxymethyl-3-Chloro-4-Hydroxyphenyl)-Anthranilic Acid  diffusion extracellular to periplasm
   N-(2-Hydroxymethyl-3-Chloro-4-Hydroxyphenyl)-Anthranilic Acid [extracellular space] ⇌ N-(2-Hydroxymethyl-3-Chloro-4-Hydroxyphenyl)-Anthranilic Acid [periplasm]

1072. Glucuronate transport in via proton symport N-(2-Hydroxymethyl-3-Chloro-4-Hydroxyphenyl)-Anthranilic Acid, periplasmatic
   H+ [periplasm] + N-(2-Hydroxymethyl-3-Chloro-4-Hydroxyphenyl)-Anthranilic Acid [periplasm] → H+ [cytosol] + N-(2-Hydroxymethyl-3-Chloro-4-Hydroxyphenyl)-Anthranilic Acid [cytosol]

1073. N-(2-Formyl-3-Chlorophenyl) Anthranilic Acid  diffusion extracellular to periplasm
   N-(2-Formyl-3-Chlorophenyl) Anthranilic Acid [extracellular space] ⇌ N-(2-Formyl-3-Chlorophenyl) Anthranilic Acid [periplasm]

1074. Glucuronate transport in via proton symport N-(2-Formyl-3-Chlorophenyl) Anthranilic Acid, periplasmatic
   H+ [periplasm] + N-(2-Formyl-3-Chlorophenyl) Anthranilic Acid [periplasm] → H+ [cytosol] + N-(2-Formyl-3-Chlorophenyl) Anthranilic Acid [cytosol]

1075. Tolfenamic Acid M4A diffusion extracellular to periplasm
   Tolfenamic Acid M4A [extracellular space] ⇌ Tolfenamic Acid M4A [periplasm]

1076. Glucuronate transport in via proton symport Tolfenamic Acid M4A, periplasmatic
   H+ [periplasm] + Tolfenamic Acid M4A [periplasm] → H+ [cytosol] + Tolfenamic Acid M4A [cytosol]

1077. N-(2-Methyl-3- Chloro-4-Hydroxyphenyl)-Anthranilic Acid  diffusion extracellular to periplasm
   N-(2-Methyl-3- Chloro-4-Hydroxyphenyl)-Anthranilic Acid [extracellular space] ⇌ N-(2-Methyl-3- Chloro-4-Hydroxyphenyl)-Anthranilic Acid [periplasm]

1078. Glucuronate transport in via proton symport N-(2-Methyl-3- Chloro-4-Hydroxyphenyl)-Anthranilic Acid, periplasmatic
   H+ [periplasm] + N-(2-Methyl-3- Chloro-4-Hydroxyphenyl)-Anthranilic Acid [periplasm] → H+ [cytosol] + N-(2-Methyl-3- Chloro-4-Hydroxyphenyl)-Anthranilic Acid [cytosol]

1079. Tolfenamic Acid M5A diffusion extracellular to periplasm
   Tolfenamic Acid M5A [extracellular space] ⇌ Tolfenamic Acid M5A [periplasm]

1080. Glucuronate transport in via proton symport Tolfenamic Acid M5A, periplasmatic
   H+ [periplasm] + Tolfenamic Acid M5A [periplasm] → H+ [cytosol] + Tolfenamic Acid M5A [cytosol]

1081. Tolfenamic Acid M5B diffusion extracellular to periplasm
   Tolfenamic Acid M5B [extracellular space] ⇌ Tolfenamic Acid M5B [periplasm]

1082. Glucuronate transport in via proton symport Tolfenamic Acid M5B, periplasmatic
   H+ [periplasm] + Tolfenamic Acid M5B [periplasm] → H+ [cytosol] + Tolfenamic Acid M5B [cytosol]

1083. N-(2-Methyl-3-Chloro-5-Hydroxyphenyl)-Anthranilic Acid  diffusion extracellular to periplasm
   N-(2-Methyl-3-Chloro-5-Hydroxyphenyl)-Anthranilic Acid [extracellular space] ⇌ N-(2-Methyl-3-Chloro-5-Hydroxyphenyl)-Anthranilic Acid [periplasm]

1084. Glucuronate transport in via proton symport N-(2-Methyl-3-Chloro-5-Hydroxyphenyl)-Anthranilic Acid, periplasmatic
   H+ [periplasm] + N-(2-Methyl-3-Chloro-5-Hydroxyphenyl)-Anthranilic Acid [periplasm] → H+ [cytosol] + N-(2-Methyl-3-Chloro-5-Hydroxyphenyl)-Anthranilic Acid [cytosol]

1085. beta-glucuronidase reaction product export N-(2-Methyl-3-Chloro-5-Hydroxyphenyl)-Anthranilic Acid, periplasmatic
   N-(2-Methyl-3-Chloro-5-Hydroxyphenyl)-Anthranilic Acid [cytosol] → N-(2-Methyl-3-Chloro-5-Hydroxyphenyl)-Anthranilic Acid [periplasm]

1086. N-(2-Carboxy-3-Chlorophenyl)-Anthranilic Acid  diffusion extracellular to periplasm
   N-(2-Carboxy-3-Chlorophenyl)-Anthranilic Acid [extracellular space] ⇌ N-(2-Carboxy-3-Chlorophenyl)-Anthranilic Acid [periplasm]

1087. Glucuronate transport in via proton symport N-(2-Carboxy-3-Chlorophenyl)-Anthranilic Acid, periplasmatic
   H+ [periplasm] + N-(2-Carboxy-3-Chlorophenyl)-Anthranilic Acid [periplasm] → H+ [cytosol] + N-(2-Carboxy-3-Chlorophenyl)-Anthranilic Acid [cytosol]

1088. N-(2-Methyl-3-Chloro-4-Metoxyphenyl)-Anthranilic Acid  diffusion extracellular to periplasm
   N-(2-Methyl-3-Chloro-4-Metoxyphenyl)-Anthranilic Acid [extracellular space] ⇌ N-(2-Methyl-3-Chloro-4-Metoxyphenyl)-Anthranilic Acid [periplasm]

1089. Glucuronate transport in via proton symport N-(2-Methyl-3-Chloro-4-Metoxyphenyl)-Anthranilic Acid, periplasmatic
   H+ [periplasm] + N-(2-Methyl-3-Chloro-4-Metoxyphenyl)-Anthranilic Acid [periplasm] → H+ [cytosol] + N-(2-Methyl-3-Chloro-4-Metoxyphenyl)-Anthranilic Acid [cytosol]

1090. beta-glucuronidase reaction product export Tolfenamic Acid, periplasmatic
   Tolfenamic Acid [cytosol] → Tolfenamic Acid [periplasm]

1091. Tolfenamic Acid diffusion extracellular to periplasm
   Tolfenamic Acid [extracellular space] ⇌ Tolfenamic Acid [periplasm]

1092. Telmisartan Glucuronide diffusion extracellular to periplasm
   Telmisartan Glucuronide [extracellular space] ⇌ Telmisartan Glucuronide [periplasm]

1093. Glucuronate transport in via proton symport Telmisartan Glucuronide, periplasmatic
   H+ [periplasm] + Telmisartan Glucuronide [periplasm] → H+ [cytosol] + Telmisartan Glucuronide [cytosol]

1094. beta-glucuronidase reaction product export Telmisartan, periplasmatic
   Telmisartan [cytosol] → Telmisartan [periplasm]

1095. Telmisartan diffusion extracellular to periplasm
   Telmisartan [extracellular space] ⇌ Telmisartan [periplasm]

1096. beta-glucuronidase reaction product export thiomethyl-conjugate-acetaminophen, periplasmatic
   thiomethyl-conjugate-acetaminophen [cytosol] → thiomethyl-conjugate-acetaminophen [periplasm]

1097. thiomethyl-conjugate-acetaminophen diffusion extracellular to periplasm
   thiomethyl-conjugate-acetaminophen [extracellular space] ⇌ thiomethyl-conjugate-acetaminophen [periplasm]

1098. Trimethylamine N-oxide diffusion extracellular to periplasm
   Trimethylamine N-oxide [extracellular space] ⇌ Trimethylamine N-oxide [periplasm]

1099. trimethylamine diffusion extracellular to periplasm
   trimethylamine [extracellular space] ⇌ trimethylamine [periplasm]

1100. Tolcapone N-Acetyl Amino Glucuronide diffusion extracellular to periplasm
   Tolcapone N-Acetyl Amino Glucuronide [extracellular space] ⇌ Tolcapone N-Acetyl Amino Glucuronide [periplasm]

1101. Glucuronate transport in via proton symport Tolcapone N-Acetyl Amino Glucuronide, periplasmatic
   H+ [periplasm] + Tolcapone N-Acetyl Amino Glucuronide [periplasm] → H+ [cytosol] + Tolcapone N-Acetyl Amino Glucuronide [cytosol]

1102. beta-glucuronidase reaction product export Tolcapone N-Acetyl Amino Metabolite, periplasmatic
   Tolcapone N-Acetyl Amino Metabolite [cytosol] → Tolcapone N-Acetyl Amino Metabolite [periplasm]

1103. Tolcapone N-Acetyl Amino Metabolite diffusion extracellular to periplasm
   Tolcapone N-Acetyl Amino Metabolite [extracellular space] ⇌ Tolcapone N-Acetyl Amino Metabolite [periplasm]

1104. Tolcapone Amine Glucuronide diffusion extracellular to periplasm
   Tolcapone Amine Glucuronide [extracellular space] ⇌ Tolcapone Amine Glucuronide [periplasm]

1105. Glucuronate transport in via proton symport Tolcapone Amine Glucuronide, periplasmatic
   H+ [periplasm] + Tolcapone Amine Glucuronide [periplasm] → H+ [cytosol] + Tolcapone Amine Glucuronide [cytosol]

1106. beta-glucuronidase reaction product export Tolcapone Amine Derivative, periplasmatic
   Tolcapone Amine Derivative [cytosol] → Tolcapone Amine Derivative [periplasm]

1107. Tolcapone Amine Derivative diffusion extracellular to periplasm
   Tolcapone Amine Derivative [extracellular space] ⇌ Tolcapone Amine Derivative [periplasm]

1108. Tolcapone 3-Beta-D-Glucuronide diffusion extracellular to periplasm
   Tolcapone 3-Beta-D-Glucuronide [extracellular space] ⇌ Tolcapone 3-Beta-D-Glucuronide [periplasm]

1109. Glucuronate transport in via proton symport Tolcapone 3-Beta-D-Glucuronide, periplasmatic
   H+ [periplasm] + Tolcapone 3-Beta-D-Glucuronide [periplasm] → H+ [cytosol] + Tolcapone 3-Beta-D-Glucuronide [cytosol]

1110. beta-glucuronidase reaction product export Tolcapone?Ñ?è, periplasmatic
   Tolcapone [cytosol] → Tolcapone [periplasm]

1111. Tolcapone?Ñ?è diffusion extracellular to periplasm
   Tolcapone [extracellular space] ⇌ Tolcapone [periplasm]

1112. beta-glucuronidase reaction product export Tempol Hydroxylamine, periplasmatic
   Tempol Hydroxylamine [cytosol] → Tempol Hydroxylamine [periplasm]

1113. Tempol Hydroxylamine diffusion extracellular to periplasm
   Tempol Hydroxylamine [extracellular space] ⇌ Tempol Hydroxylamine [periplasm]

1114. Tempol 1-O-Glucuronide And 4-O-Glucoside diffusion extracellular to periplasm
   Tempol 1-O-Glucuronide And 4-O-Glucoside [extracellular space] ⇌ Tempol 1-O-Glucuronide And 4-O-Glucoside [periplasm]

1115. Glucuronate transport in via proton symport Tempol 1-O-Glucuronide And 4-O-Glucoside, periplasmatic
   H+ [periplasm] + Tempol 1-O-Glucuronide And 4-O-Glucoside [periplasm] → H+ [cytosol] + Tempol 1-O-Glucuronide And 4-O-Glucoside [cytosol]

1116. Tempol 4-O-Glucuronide diffusion extracellular to periplasm
   Tempol 4-O-Glucuronide [extracellular space] ⇌ Tempol 4-O-Glucuronide [periplasm]

1117. Glucuronate transport in via proton symport Tempol 4-O-Glucuronide, periplasmatic
   H+ [periplasm] + Tempol 4-O-Glucuronide [periplasm] → H+ [cytosol] + Tempol 4-O-Glucuronide [cytosol]

1118. beta-glucuronidase reaction product export Tempol 4-O-Glucoside, periplasmatic
   Tempol 4-O-Glucoside [cytosol] → Tempol 4-O-Glucoside [periplasm]

1119. Tempol 4-O-Glucoside diffusion extracellular to periplasm
   Tempol 4-O-Glucoside [extracellular space] ⇌ Tempol 4-O-Glucoside [periplasm]

1120. Trehalose diffusion extracellular to periplasm
   Trehalose [extracellular space] ⇌ Trehalose [periplasm]

1121. trehalose transport via PEP:Pyr PTS, periplasmatic, EC 2.7.1.69
   Phosphoenolpyruvate [cytosol] + Trehalose [periplasm] → Pyruvate [cytosol] + alpha,alpha-Trehalose 6-phosphate [cytosol]

1122. L-tryptophan diffusion extracellular to periplasm
   L-tryptophan [extracellular space] ⇌ L-tryptophan [periplasm]

1123. L-tryptophan reversible transport via proton symport, periplasmatic
   H+ [periplasm] + L-tryptophan [periplasm] ⇌ H+ [cytosol] + L-tryptophan [cytosol]

1124. thiomethyl-sulphoxide-acetaminophen-glucuronide diffusion extracellular to periplasm
   thiomethyl-sulphoxide-acetaminophen-glucuronide [extracellular space] ⇌ thiomethyl-sulphoxide-acetaminophen-glucuronide [periplasm]

1125. Glucuronate transport in via proton symport thiomethyl-sulphoxide-acetaminophen-glucuronide, periplasmatic
   H+ [periplasm] + thiomethyl-sulphoxide-acetaminophen-glucuronide [periplasm] → H+ [cytosol] + thiomethyl-sulphoxide-acetaminophen-glucuronide [cytosol]

1126. thiosulfate(2-) diffusion extracellular to periplasm
   thiosulfate(2-) [extracellular space] ⇌ thiosulfate(2-) [periplasm]

1127. thiosulfate transport via ABC system, periplasmatic, EC 3.6.3.25
   ATP [cytosol] + H2O [cytosol] + thiosulfate(2-) [periplasm] → ADP [cytosol] + H+ [cytosol] + phosphate [cytosol] + thiosulfate(2-) [cytosol]

1128. tetradecanoate (n-C14:0) diffusion extracellular to periplasm
   tetradecanoate (n-C14:0) [extracellular space] ⇌ tetradecanoate (n-C14:0) [periplasm]

1129. Tetradecanoate transport via proton symport, periplasmatic
   H+ [periplasm] + tetradecanoate (n-C14:0) [periplasm] → H+ [cytosol] + tetradecanoate (n-C14:0) [cytosol]

1130. L-tyrosine diffusion extracellular to periplasm
   L-tyrosine [extracellular space] ⇌ L-tyrosine [periplasm]

1131. L-tyrosine reversible transport via proton symport, periplasmatic
   H+ [periplasm] + L-tyrosine [periplasm] ⇌ H+ [cytosol] + L-tyrosine [cytosol]

1132. uracil diffusion extracellular to periplasm
   uracil [extracellular space] ⇌ uracil [periplasm]

1133. uracil transport in via proton symport, periplasmatic
   H+ [periplasm] + uracil [periplasm] → H+ [cytosol] + uracil [cytosol]

1134. Uridine diffusion extracellular to periplasm
   Uridine [extracellular space] ⇌ Uridine [periplasm]

1135. Uridine Transport in via Proton Symport Reversible, periplasmatic
   H+ [periplasm] + Uridine [periplasm] ⇌ H+ [cytosol] + Uridine [cytosol]

1136. Uridine Transport in via Sodium Symport, periplasmatic
   Sodium [periplasm] + Uridine [periplasm] → Sodium [cytosol] + Uridine [cytosol]

1137. L-valine diffusion extracellular to periplasm
   L-valine [extracellular space] ⇌ L-valine [periplasm]

1138. L-valine transport via ABC system, periplasmatic
   ATP [cytosol] + H2O [cytosol] + L-valine [periplasm] → ADP [cytosol] + H+ [cytosol] + phosphate [cytosol] + L-valine [cytosol]

1139. L-valine reversible transport via proton symport, periplasmatic
   H+ [periplasm] + L-valine [periplasm] ⇌ H+ [cytosol] + L-valine [cytosol]

1140. Xanthine diffusion extracellular to periplasm
   Xanthine [extracellular space] ⇌ Xanthine [periplasm]

1141. xanthine transport in via proton symport, periplasmatic
   H+ [periplasm] + Xanthine [periplasm] → H+ [cytosol] + Xanthine [cytosol]

1142. xanthosine diffusion extracellular to periplasm
   xanthosine [extracellular space] ⇌ xanthosine [periplasm]

1143. Xanthosine transport via proton symport (periplasm), periplasmatic
   H+ [periplasm] + xanthosine [periplasm] ⇌ H+ [cytosol] + xanthosine [cytosol]

1144. aldehydo-D-xylose diffusion extracellular to periplasm
   aldehydo-D-xylose [extracellular space] ⇌ aldehydo-D-xylose [periplasm]

1145. D-xylose transport via ABC system, periplasmatic
   ATP [cytosol] + H2O [cytosol] + aldehydo-D-xylose [periplasm] → ADP [cytosol] + H+ [cytosol] + phosphate [cytosol] + aldehydo-D-xylose [cytosol]

1146. D-Xylose Reversible Transport, periplasmatic
   aldehydo-D-xylose [periplasm] ⇌ aldehydo-D-xylose [cytosol]

1147. Zinc diffusion extracellular to periplasm
   Zinc [extracellular space] ⇌ Zinc [periplasm]

1148. zinc transport via ABC system, periplasmatic, EC 3.6.3.5
   ATP [cytosol] + H2O [cytosol] + Zinc [periplasm] → ADP [cytosol] + H+ [cytosol] + phosphate [cytosol] + Zinc [cytosol]

Subsystem: Transport, periplasmatic